De Novo Triacylglycerol Biosynthesis TG(22:1(13Z)/18:2(9Z,12Z)/18:3(9Z,12Z,15Z)) (PW157808)

Organism: Bos taurus
Category: Metabolic
Propagated by homology from PW024492

Summary
A triglyceride (TG, triacylglycerol, TAG, or triacylglyceride) is an ester derived from glycerol and three fatty acids. Triglycerides are the main constituents of body fat in humans and other animals, as well as vegetable fat. They are also present in the blood to enable the bidirectional transference of adipose fat and blood glucose from the liver, and are a major component of human skin oils. (Wikipedia) De novo biosynthesis of triglycerides is also known as the phosphatidic acid pathway, and it is mainly associated with the liver and adipose tissue. All membrane-localized enzymes are coloured dark green in the image. First, dihydroxyacetone phosphate (or glycerone phosphate) from glycolysis is used by the cytosolic enzyme glycerol-3-phosphate dehydrogenase [NAD(+)] to synthesize sn-glycerol 3-phosphate. Second, the mitochondrial outer membrane enzyme glycerol-3-phosphate acyltransferase esterifies an acyl-group to the sn-1 position of sn-glycerol 3-phosphate to form 1-acyl-sn-glycerol 3-phosphate (lysophosphatidic acid or LPA). The next three steps are localized to the endoplasmic reticulum membrane. The enzyme 1-acyl-sn-glycerol-3-phosphate acyltransferase converts LPA into phosphatidic acid (1,2-diacyl-sn-glycerol 3-phosphate) by esterifying an acyl-group to the sn-2 position of the glycerol backbone. Next, magnesium-dependent phosphatidate phosphatase catalyzes the conversion of phosphatidic acid into diacylglycerol. Last, the enzyme diacylglycerol O-acyltransferase synthesizes triacylglycerol from diacylglycerol and a fatty acyl-CoA.

Reactions among these elements
1. Dihydroxyacetone phosphate + NADH => Glycerol 3-phosphate + NAD; enzyme: Glycerol-3-phosphate dehydrogenase [NAD(+)], cytoplasmic (GPD1)
2. Erucoyl-CoA + Glycerol 3-phosphate => Coenzyme A + LysoPA(22:1(13Z)/0:0); enzyme: Glycerol-3-phosphate acyltransferase (GNPAT)
3. LysoPA(22:1(13Z)/0:0) + Linoleoyl-CoA => Coenzyme A + PA(22:1(13Z)/18:2(9Z,12Z)); enzyme: 1-Acyl-sn-glycerol-3-phosphate acyltransferase
4. PA(22:1(13Z)/18:2(9Z,12Z)) + Water => DG(22:1(13Z)/18:2(9Z,12Z)/0:0) + Phosphate; enzyme: Phosphatidate phosphatase
5. DG(22:1(13Z)/18:2(9Z,12Z)/0:0) + α-Linolenoyl-CoA => TG(22:1(13Z)/18:2(9Z,12Z)/18:3(9Z,12Z,15Z)) + Coenzyme A; enzyme: Diacylglycerol O-acyltransferase

Proteins
Glycerol-3-phosphate dehydrogenase [NAD(+)], cytoplasmic (GPD1, Q5EA88)

Metabolites
Coenzyme A; DG(22:1(13Z)/18:2(9Z,12Z)/0:0); Dihydroxyacetone phosphate; Erucoyl-CoA; Glycerol 3-phosphate; Hydrogen Ion; Linoleoyl-CoA; LysoPA(22:1(13Z)/0:0); NAD; NADH; PA(22:1(13Z)/18:2(9Z,12Z)); Phosphate; TG(22:1(13Z)/18:2(9Z,12Z)/18:3(9Z,12Z,15Z)); Water; α-Linolenoyl-CoA